# Cardiolipin Biosynthesis CL(18:0/18:1(11Z)/18:1(9Z)/22:5(4Z,7Z,10Z,13Z,16Z)) (SMP0069576, PW070589)

Organism: Mus musculus
Category: Metabolite Pathway / Metabolic
Propagated by homology from SMP0028127

## Description
Cardiolipin (CL) is an important component of the inner mitochondrial membrane where it constitutes about 20% of the total lipid composition. It is essential for the optimal function of numerous enzymes that are involved in mitochondrial energy metabolism (Wikipedia). Cardiolipin biosynthesis occurs mainly in the mitochondria, but there also exists an alternative synthesis route for CDP-diacylglycerol that takes place in the endoplasmic reticulum. This second route may supplement this pathway. All membrane-localized enzymes are coloured dark green in the image. First, dihydroxyacetone phosphate (or glycerone phosphate) from glycolysis is used by the cytosolic enzyme glycerol-3-phosphate dehydrogenase [NAD(+)] to synthesize sn-glycerol 3-phosphate. Second, the mitochondrial outer membrane enzyme glycerol-3-phosphate acyltransferase esterifies an acyl-group to the sn-1 position of sn-glycerol 3-phosphate to form 1-acyl-sn-glycerol 3-phosphate (lysophosphatidic acid or LPA). Third, the enzyme 1-acyl-sn-glycerol-3-phosphate acyltransferase converts LPA into phosphatidic acid (PA or 1,2-diacyl-sn-glycerol 3-phosphate) by esterifying an acyl-group to the sn-2 position of the glycerol backbone. PA is then transferred to the inner mitochondrial membrane to continue cardiolipin synthesis. Fourth, magnesium-dependent phosphatidate cytidylyltransferase catalyzes the conversion of PA into CDP-diacylglycerol. Fifth, CDP-diacylglycerol--glycerol-3-phosphate 3-phosphatidyltransferase synthesizes phosphatidylglycerophosphate (PGP). Sixth, phosphatidylglycerophosphatase and protein-tyrosine phosphatase dephosphorylates PGP to form phosphatidylglycerol (PG). Last, cardiolipin synthase catalyzes the synthesis of cardiolipin by transferring a phosphatidyl group from a second CDP-diacylglycerol to PG. It requires a divalent metal cation cofactor.

## Proteins
Glycerol-3-phosphate acyltransferase 1, mitochondrial (Gpam, Q61586); Phosphatidylglycerophosphatase and protein-tyrosine phosphatase 1 (Ptpmt1, Q66GT5); CDP-diacylglycerol--glycerol-3-phosphate 3-phosphatidyltransferase, mitochondrial (Pgs1, Q8BHF7); Phosphatidate cytidylyltransferase 2 (Cds2, Q99L43); 1-acyl-sn-glycerol-3-phosphate acyltransferase epsilon (Agpat5, Q9D1E8); Cardiolipin synthase (CMP-forming) (Crls1, Q80ZM8); Glycerol-3-phosphate dehydrogenase [NAD(+)], cytoplasmic (Gpd1, P13707)

## Metabolites
CDP-DG(18:0/18:1(11Z)); CDP-DG(18:1(9Z)/22:5(4Z,7Z,10Z,13Z,16Z)); CL(18:0/18:1(11Z)/18:1(9Z)/22:5(4Z,7Z,10Z,13Z,16Z)); Coenzyme A; Cytidine monophosphate; Cytidine triphosphate; Dihydroxyacetone phosphate; Glycerol 3-phosphate; Hydrogen Ion; LPA(18:0/0:0); NAD; NADH; PA(18:0/18:1(11Z)); PG(18:0/18:1(11Z)); PGP(18:0/18:1(11Z)); Phosphate; Pyrophosphate; Stearoyl-CoA; Water; cis-Vaccenoyl-CoA

## Reactions and transport
1. NADH + Dihydroxyacetone phosphate + Hydrogen Ion => NAD + Glycerol 3-phosphate; catalyst: Glycerol-3-phosphate dehydrogenase [NAD(+)], cytoplasmic (Gpd1)
2. Stearoyl-CoA + Glycerol 3-phosphate => Coenzyme A + LPA(18:0/0:0); catalyst: Glycerol-3-phosphate acyltransferase 1, mitochondrial (Gpam)
3. LPA(18:0/0:0) + cis-Vaccenoyl-CoA => Coenzyme A + PA(18:0/18:1(11Z)); catalyst: 1-acyl-sn-glycerol-3-phosphate acyltransferase epsilon (Agpat5)
4. Transport: PA(18:0/18:1(11Z)) [Mitochondrial Outer Membrane] => PA(18:0/18:1(11Z)) [Mitochondrial Inner Membrane]
5. Cytidine triphosphate + PA(18:0/18:1(11Z)) => CDP-DG(18:0/18:1(11Z)) + Pyrophosphate; catalyst: Phosphatidate cytidylyltransferase 2 (Cds2); EC 2.7.7.41
6. CDP-DG(18:0/18:1(11Z)) + Glycerol 3-phosphate => Cytidine monophosphate + PGP(18:0/18:1(11Z)); catalyst: CDP-diacylglycerol--glycerol-3-phosphate 3-phosphatidyltransferase, mitochondrial (Pgs1); EC 2.7.8.5
7. Water + PGP(18:0/18:1(11Z)) => PG(18:0/18:1(11Z)) + Phosphate; catalyst: Phosphatidylglycerophosphatase and protein-tyrosine phosphatase 1 (Ptpmt1)
8. PG(18:0/18:1(11Z)) + CDP-DG(18:1(9Z)/22:5(4Z,7Z,10Z,13Z,16Z)) => Cytidine monophosphate + CL(18:0/18:1(11Z)/18:1(9Z)/22:5(4Z,7Z,10Z,13Z,16Z)); catalyst: Cardiolipin synthase (CMP-forming) (Crls1)

## Linked pathways
Glycolysis via Dihydroxyacetone phosphate

## References
PMID 22409430